Peptidoglycan biosynthesis in an organism or community that the file does not name
Subsystem of unknown_taxon_SEED_model (freiburgermsu/CommScores), a genome-scale metabolic model of an organism or community that the file does not name. It holds 7 reactions and 10 genes.
The model file names no subsystems; reactions are grouped by the subsystem or pathway that their identifiers have in BiGG, VMH, KEGG or MetaCyc, so a group may be only a fragment of its pathway.

- ATP + Ala-Ala + UDP-N-acetylmuramoyl-L-alanyl-gamma-D-glutamyl-L-lysine => ADP + Phosphate + H+ + UDPMurAc(oyl-L-Ala-D-gamma-Glu-L-Lys-D-Ala-D-Ala) in the cytosol. UDP-N-acetylmuramoyl-L-alanyl-D-glutamyl-L-lysine:alanyl-D-alanine (EC 6.3.2.10), encoded by Ecoli_S20_assembly.RAST.CDS.1962 or Ecoli_S20_assembly.RAST.CDS.1962_mRNA.
- Undecaprenylphosphate + UDPMurAc(oyl-L-Ala-D-gamma-Glu-L-Lys-D-Ala-D-Ala) <=> UMP + MurAc(oyl-L-Ala-D-gamma-Glu-L-Lys-D-Ala-D-Ala)-diphospho- undecaprenol in the cytosol. UDPMurAcoyl L Ala D gamma Glu L Lys D Ala D Ala undecaprenyl phosphate phospho N acetylmuramoyl pentapeptide transferase (EC 2.7.8.13), encoded by Ecoli_S20_assembly.RAST.CDS.1963 or Ecoli_S20_assembly.RAST.CDS.1963_mRNA.
- Undecaprenylphosphate + UDP-N-acetylmuramoyl-L-alanyl-D-glutamyl-6-carboxy-L-lysyl-D-alanyl- D-alanine <=> UMP + Undecaprenyl-diphospho-N-acetylmuramoyl-L-alanyl-D-glutamyl-meso-2-6-diaminopimeloyl-D-alanyl-D-alanine in the cytosol. UDP N acetylmuramoyl L alanyl gamma D glutamyl meso 2 6 diaminopimeloyl D alanyl D alanine undecaprenyl phosphate phospho N acetylmuramoyl pentapeptide transferase (EC 2.7.8.13), encoded by Ecoli_S20_assembly.RAST.CDS.1963 or Ecoli_S20_assembly.RAST.CDS.1963_mRNA.
- UDP-N-acetylglucosamine + Undecaprenyl-diphospho-N-acetylmuramoyl-L-alanyl-D-glutamyl-meso-2-6-diaminopimeloyl-D-alanyl-D-alanine <=> UDP + Undecaprenyl-diphospho-N-acetylmuramoyl--N-acetylglucosamine-L-ala-D-glu-meso-2-6-diaminopimeloyl-D-ala-D-ala in the cytosol. UDP N acetyl D glucosamine undecaprenyl diphospho N acetylmuramoyl L alanyl gamma D glutamyl meso 2 6 diaminopimeloyl D alanyl D alanine 4 beta N acetylglucosaminlytransferase (EC 2.4.1.227), encoded by Ecoli_S20_assembly.RAST.CDS.1966 or Ecoli_S20_assembly.RAST.CDS.1966_mRNA.
- UDP-N-acetylglucosamine + MurAc(oyl-L-Ala-D-gamma-Glu-L-Lys-D-Ala-D-Ala)-diphospho- undecaprenol <=> UDP + Undecaprenyl-diphospho-N-acetylmuramoyl-(N-acetylglucosamine)-L-alanyl-gamma-D-glutamyl-L-lysyl-D-alanyl-D-alanine in the cytosol. UDP N acetyl D glucosamine N acetyl alpha D muramyloyl L Ala gamma D Glu L Lys D Ala D Ala diphosphoundecaprenol 4 beta N acetylglucosaminlytransferase (EC 2.4.1.227), encoded by Ecoli_S20_assembly.RAST.CDS.1966 or Ecoli_S20_assembly.RAST.CDS.1966_mRNA.
- ATP + NH3 + Undecaprenyl-diphospho-N-acetylmuramoyl-(N-acetylglucosamine)-L-alanyl-gamma-D-glutamyl-L-lysyl-D-alanyl-D-alanine => ADP + Phosphate + H+ + Undecaprenyl-diphospho-N-acetylmuramoyl-(N-acetylglucosamine)-L-alanyl-D-isoglutaminyl-L-lysyl-D-alanyl-D-alanine in the cytosol. Undecaprenyl diphospho N acetylmuramoyl N acetylglucosamine L alanyl gamma D glutamyl L lysyl D alanyl D alanine ammonia ligase ADP forming (EC 6.3.5.-), encoded by Ecoli_S20_assembly.RAST.CDS.2925 or Ecoli_S20_assembly.RAST.CDS.2925_mRNA.
- H2O + Bactoprenyl diphosphate => Phosphate + 2 H+ + Undecaprenylphosphate in the cytosol. Undecaprenyl-diphosphate phosphohydrolase (EC 3.6.1.27), encoded by Ecoli_S20_assembly.RAST.CDS.2240 or Ecoli_S20_assembly.RAST.CDS.2240_mRNA.